filtered-Reactions.tbl (DriesClose/Validation-PaRMMoSaHN): fatty acid beta-oxidation II (peroxisome)
Organism: an organism or community that the file does not name
19 reactions and 2 genes.

- CoA + 3-Oxoadipyl-CoA → Acetyl-CoA + Succinyl-CoA in the cytosol. Succinyl-CoA:acetyl-CoA C-acyltransferase (EC 2.3.1.9, 2.3.1.16), encoded by MAHDIM_08525 or MAHDIM_10125.
- Acetyl-CoA + Propionyl-CoA ⇌ CoA + 2-Methylacetoacetyl-CoA in the cytosol. acetyl-CoA:propanoyl-CoA 2-C-acetyltransferase (EC 2.3.1.9, 2.3.1.16), encoded by MAHDIM_08525 or MAHDIM_10125.
- Acetyl-CoA + Butyryl-CoA ⇌ CoA + 3-Oxohexanoyl-CoA in the cytosol. butanoyl-CoA:acetyl-CoA C-butanoyltransferase (EC 2.3.1.9, 2.3.1.16), encoded by MAHDIM_08525 or MAHDIM_10125.
- Acetyl-CoA + Octanoyl-CoA ⇌ CoA + 3-Oxodecanoyl-CoA in the cytosol. Octanoyl-CoA:acetyl-CoA C-acyltransferase (EC 2.3.1.9, 2.3.1.16), encoded by MAHDIM_08525 or MAHDIM_10125.
- Acetyl-CoA + Myristoyl-CoA ⇌ CoA + 3-Oxopalmitoyl-CoA in the cytosol. myristoyl-CoA:acetylCoA C-myristoyltransferase (EC 2.3.1.9, 2.3.1.16), encoded by MAHDIM_08525 or MAHDIM_10125.
- Acetyl-CoA + Decanoyl-CoA ⇌ CoA + 3-Oxododecanoyl-CoA in the cytosol. Decanoyl-CoA:acetyl-CoA C-acyltransferase (EC 2.3.1.9, 2.3.1.16), encoded by MAHDIM_08525 or MAHDIM_10125.
- Acetyl-CoA + Hexanoyl-CoA ⇌ CoA + 3-Oxooctanoyl-CoA in the cytosol. Hexanoyl-CoA:acetyl-CoA C-acyltransferase (EC 2.3.1.9, 2.3.1.16), encoded by MAHDIM_08525 or MAHDIM_10125.
- CoA + Benzoyl acetyl-CoA ⇌ H+ + Acetyl-CoA + Benzoyl-CoA in the cytosol. rxn03796 (EC 2.3.1.9, 2.3.1.16), encoded by MAHDIM_08525 or MAHDIM_10125.
- Acetyl-CoA + Acyl-CoA ⇌ CoA + 3-Oxoacyl-CoA in the cytosol. Acyl-CoA:acetyl-CoA C-acyltransferase (EC 2.3.1.9, 2.3.1.16), encoded by MAHDIM_08525 or MAHDIM_10125.
- Acetyl-CoA + Lauroyl-CoA ⇌ CoA + 3-Oxotetradecanoyl-CoA in the cytosol. Lauroyl-CoA:acetyl-CoA C-acyltransferase (EC 2.3.1.9, 2.3.1.16), encoded by MAHDIM_08525 or MAHDIM_10125.
- Acetyl-CoA + OPC6-CoA ⇌ CoA + 3-Oxo-OPC8-CoA in the cytosol. rxn07681 (EC 2.3.1.9, 2.3.1.16), encoded by MAHDIM_08525 or MAHDIM_10125.
- Acetyl-CoA + OPC4-CoA ⇌ CoA + 3-Oxo-OPC6-CoA in the cytosol. rxn07685 (EC 2.3.1.9, 2.3.1.16), encoded by MAHDIM_08525 or MAHDIM_10125.
- Acetyl-CoA + (+)-7-Isojasmonic acid CoA ⇌ CoA + 3-Oxo-OPC4-CoA in the cytosol. rxn07689 (EC 2.3.1.9, 2.3.1.16), encoded by MAHDIM_08525 or MAHDIM_10125.
- Acetyl-CoA + (4Z,7Z,10Z,13Z,16Z,19Z)-Docosahexaenoyl-CoA ⇌ CoA + (6Z,9Z,12Z,15Z,18Z,21Z)-3-Oxotetracosahexa-6,9,12,15,18,21-enoyl-CoA in the cytosol. rxn07727 (EC 2.3.1.9, 2.3.1.16), encoded by MAHDIM_08525 or MAHDIM_10125.
- Acetyl-CoA + (4Z,7Z,10Z,13Z,16Z)-Docosapentaenoyl-CoA ⇌ CoA + (6Z,9Z,12Z,15Z,18Z)-3-Oxotetracosapenta-6,9,12,15,18-enoyl-CoA in the cytosol. rxn07743 (EC 2.3.1.9, 2.3.1.16), encoded by MAHDIM_08525 or MAHDIM_10125.
- CoA + 7-Methyl-3-oxo-6-octenoyl-CoA ⇌ Acetyl-CoA + 5-Methylhex-4-enoyl-CoA in the cytosol. 7-methyl-3-oxo-6-octenoyl-CoA:acetyl-CoA C-acyltransferase (EC 2.3.1.9, 2.3.1.16), encoded by MAHDIM_08525 or MAHDIM_10125.
- CoA + 5-Methyl-3-oxo-4-hexenoyl-CoA ⇌ H+ + Acetyl-CoA + Dimethylacryloyl-CoA in the cytosol. 3-methylcrotonyl-CoA:acetyl-CoA C-acyltransferase (EC 2.3.1.9, 2.3.1.16), encoded by MAHDIM_08525 or MAHDIM_10125.
- CoA + 3alpha,7alpha-Dihydroxy-5beta-24-oxocholestanoyl-CoA → Propionyl-CoA + Chenodeoxyglycocholoyl-CoA in the cytosol. acetyl-CoA C-acyltransferase, putative / 3-ketoacyl-CoA thiolase, putative (EC 2.3.1.9, 2.3.1.16), encoded by MAHDIM_08525 or MAHDIM_10125.
- CoA + 3-Oxostearoyl-CoA → H+ + Acetyl-CoA + Palmitoyl-CoA in the cytosol. 3-ketoacyl-CoA thiolase (EC 2.3.1.9, 2.3.1.16), encoded by MAHDIM_08525 or MAHDIM_10125.